blankName (saracardoso/Metabolic_Models): Chondroitin sulfate degradation
Organism: Homo sapiens
44 reactions and 17 genes.

reaction | equation | compartment | EC | gene rule | PMID
MAR07501 | chondroitin sulfate A (GalNAc4S-GlcA) proteoglycan + H2O -> [protein]-L-serine + chondroitin sulfate A (GalNAc4S-GlcA), free chain | lysosome | - | - | -
MAR07502 | chondroitin sulfate A (GalNAc4S-GlcA), free chain + H2O -> chondroitin sulfate A (GalNAc4S-GlcA), degradation product 1 + H+ + sulfate | lysosome | 3.1.6.12 | ARSB | -
MAR07504 | chondroitin sulfate A (GalNAc4S-GlcA), degradation product 1 + H2O -> chondroitin sulfate A (GalNAc4S-GlcA), degradation product 2 + N-acetylgalactosamine | lysosome | 3.2.1.52 | HEXB or HEXD or HEXA | -
MAR07505 | chondroitin sulfate A (GalNAc4S-GlcA), degradation product 2 + H2O -> chondroitin sulfate A (GalNAc4S-GlcA), degradation product 3 + glucuronate | lysosome | 3.2.1.31 | KL or GUSB | -
MAR07506 | chondroitin sulfate A (GalNAc4S-GlcA), degradation product 3 + H2O -> chondroitin sulfate A (GalNAc4S-GlcA), degradation product 4 + H+ + sulfate | lysosome | 3.1.6.12 | ARSB | -
MAR07507 | chondroitin sulfate A (GalNAc4S-GlcA), degradation product 4 + H2O -> chondroitin sulfate A (GalNAc4S-GlcA), degradation product 5 + N-acetylgalactosamine | lysosome | 3.2.1.35, 3.2.1.52 | HEXB or HYAL2 or HYAL4 or SPAM1 or HYAL1 or HEXD or HYAL3 or HEXA | -
MAR07508 | chondroitin sulfate A (GalNAc4S-GlcA), degradation product 5 + 4 H2O -> D-xylose + 2 galactose + glucuronate + H+ + sulfate | lysosome | - | - | -
MAR07503 | chondroitin sulfate A (GalNAc4S-GlcA), free chain + 2 H2O -> chondroitin sulfate A (GalNAc4S-GlcA), degradation product 2 + H+ + N-acetylgalactosamine + sulfate | lysosome | 3.2.1.35, 3.2.1.52 | HEXB or HYAL2 or HYAL4 or SPAM1 or HYAL1 or HEXD or HYAL3 or HEXA | - Closed in the default model.
MAR07513 | chondroitin sulfate B - dermatan sulfate (IdoA2S-GalNAc4S) proteoglycan + H2O -> [protein]-L-serine + chondroitin sulfate B - dermatan sulfate (IdoA2S-GalNAc4S), free chain | lysosome | - | - | -
MAR07514 | chondroitin sulfate B - dermatan sulfate (IdoA2S-GalNAc4S), free chain + H2O -> chondroitin sulfate B - dermatan sulfate (IdoA2S-GalNAc4S), degradation product 1 + H+ + sulfate | lysosome | 3.1.6.12 | ARSB | -
MAR07516 | chondroitin sulfate B - dermatan sulfate (IdoA2S-GalNAc4S), degradation product 1 + H2O -> chondroitin sulfate B - dermatan sulfate (IdoA2S-GalNAc4S), degradation product 2 + N-acetylgalactosamine | lysosome | 3.2.1.52 | HEXB or HEXD or HEXA | -
MAR07517 | chondroitin sulfate B - dermatan sulfate (IdoA2S-GalNAc4S), degradation product 2 + H2O -> chondroitin sulfate B - dermatan sulfate (IdoA2S-GalNAc4S), degradation product 3 + H+ + sulfate | lysosome | 3.1.6.13 | IDS | -
MAR07518 | chondroitin sulfate B - dermatan sulfate (IdoA2S-GalNAc4S), degradation product 3 + H2O -> chondroitin sulfate A (GalNAc4S-GlcA), degradation product 3 + L-iduronic acid | lysosome | 3.2.1.76 | IDUA | -
MAR07515 | chondroitin sulfate B - dermatan sulfate (IdoA2S-GalNAc4S), free chain + 2 H2O -> chondroitin sulfate B - dermatan sulfate (IdoA2S-GalNAc4S), degradation product 2 + H+ + N-acetylgalactosamine + sulfate | lysosome | 3.2.1.35, 3.2.1.52 | HEXB or HYAL2 or HYAL4 or SPAM1 or HYAL1 or HEXD or HYAL3 or HEXA | - Closed in the default model.
MAR07525 | chondroitin sulfate C (GalNAc6S-GlcA) proteoglycan + H2O -> [protein]-L-serine + chondroitin sulfate C (GalNAc6S-GlcA), free chain | lysosome | - | - | -
MAR07526 | chondroitin sulfate C (GalNAc6S-GlcA), free chain + H2O -> chondroitin sulfate C (GalNAc6S-GlcA), degradation product 1 + H+ + sulfate | lysosome | 3.1.6.4, 3.2.1.18, 3.2.1.23, 3.4.16.5 | CTSA and GALNS and GLB1 and NEU1 | -
MAR07528 | chondroitin sulfate C (GalNAc6S-GlcA), degradation product 1 + H2O -> chondroitin sulfate C (GalNAc6S-GlcA), degradation product 2 + N-acetylgalactosamine | lysosome | 3.2.1.52 | HEXB or HEXD or HEXA | -
MAR07529 | chondroitin sulfate C (GalNAc6S-GlcA), degradation product 2 + H2O -> chondroitin sulfate C (GalNAc6S-GlcA), degradation product 3 + glucuronate | lysosome | 3.2.1.31 | KL or GUSB | -
MAR07530 | chondroitin sulfate C (GalNAc6S-GlcA), degradation product 3 + H2O -> chondroitin sulfate C (GalNAc6S-GlcA), degradation product 4 + H+ + sulfate | lysosome | 3.1.6.4, 3.2.1.18, 3.2.1.23, 3.4.16.5 | CTSA and GALNS and GLB1 and NEU1 | -
MAR07532 | chondroitin sulfate C (GalNAc6S-GlcA), degradation product 4 + H2O -> chondroitin sulfate C (GalNAc6S-GlcA), degradation product 5 + N-acetylgalactosamine | lysosome | 3.2.1.52 | HEXB or HEXD or HEXA | -
MAR07533 | chondroitin sulfate C (GalNAc6S-GlcA), degradation product 5 + 4 H2O -> D-xylose + 2 galactose + glucuronate + H+ + sulfate | lysosome | - | - | -
MAR07531 | chondroitin sulfate C (GalNAc6S-GlcA), degradation product 3 + 2 H2O -> chondroitin sulfate C (GalNAc6S-GlcA), degradation product 5 + H+ + N-acetylgalactosamine + sulfate | lysosome | 3.2.1.52 | HEXB or HEXD or HEXA | -
MAR07527 | chondroitin sulfate C (GalNAc6S-GlcA), free chain + 2 H2O -> chondroitin sulfate C (GalNAc6S-GlcA), degradation product 2 + H+ + N-acetylgalactosamine + sulfate | lysosome | 3.2.1.52 | HEXB or HEXD or HEXA | -
MAR07541 | chondroitin sulfate D (GlcNAc6S-GlcA2S) proteoglycan + H2O -> [protein]-L-serine + chondroitin sulfate D (GlcNAc6S-GlcA2S), free chain | lysosome | - | - | -
MAR07542 | chondroitin sulfate D (GlcNAc6S-GlcA2S), free chain + H2O -> chondroitin sulfate D (GlcNAc6S-GlcA2S), degradation product 1 + H+ + sulfate | lysosome | 3.1.6.4, 3.2.1.18, 3.2.1.23, 3.4.16.5 | CTSA and GALNS and GLB1 and NEU1 | -
MAR07544 | chondroitin sulfate D (GlcNAc6S-GlcA2S), degradation product 1 + H2O -> chondroitin sulfate D (GlcNAc6S-GlcA2S), degradation product 2 + N-acetylgalactosamine | lysosome | 3.2.1.52 | HEXB or HEXD or HEXA | -
MAR07545 | chondroitin sulfate D (GlcNAc6S-GlcA2S), degradation product 2 + H2O -> chondroitin sulfate D (GlcNAc6S-GlcA2S), degradation product 3 + H+ + sulfate | lysosome | - | - | -
MAR07546 | chondroitin sulfate D (GlcNAc6S-GlcA2S), degradation product 3 + H2O -> chondroitin sulfate D (GlcNAc6S-GlcA2S), degradation product 4 + glucuronate | lysosome | 3.2.1.31 | KL or GUSB | -
MAR07547 | chondroitin sulfate D (GlcNAc6S-GlcA2S), degradation product 4 + H2O -> chondroitin sulfate D (GlcNAc6S-GlcA2S), degradation product 5 + H+ + sulfate | lysosome | 3.1.6.4, 3.2.1.18, 3.2.1.23, 3.4.16.5 | CTSA and GALNS and GLB1 and NEU1 | -
MAR07549 | chondroitin sulfate D (GlcNAc6S-GlcA2S), degradation product 5 + H2O -> chondroitin sulfate D (GlcNAc6S-GlcA2S), degradation product 6 + N-acetylgalactosamine | lysosome | 3.2.1.52 | HEXB or HEXD or HEXA | -
MAR07550 | chondroitin sulfate D (GlcNAc6S-GlcA2S), degradation product 6 + H2O -> chondroitin sulfate C (GalNAc6S-GlcA), degradation product 5 + H+ + sulfate | lysosome | - | - | -
MAR07548 | chondroitin sulfate D (GlcNAc6S-GlcA2S), degradation product 4 + 2 H2O -> chondroitin sulfate D (GlcNAc6S-GlcA2S), degradation product 6 + H+ + N-acetylgalactosamine + sulfate | lysosome | 3.2.1.52 | HEXB or HEXD or HEXA | -
MAR07543 | chondroitin sulfate D (GlcNAc6S-GlcA2S), free chain + 2 H2O -> chondroitin sulfate D (GlcNAc6S-GlcA2S), degradation product 2 + H+ + N-acetylgalactosamine + sulfate | lysosome | 3.2.1.52 | HEXB or HEXD or HEXA | -
MAR07557 | chondroitin sulfate E (GalNAc4,6diS-GlcA) proteoglycan + H2O -> [protein]-L-serine + chondroitin sulfate E (GalNAc4,6diS-GlcA), free chain | lysosome | - | - | -
MAR07558 | chondroitin sulfate E (GalNAc4,6diS-GlcA), free chain + H2O -> chondroitin sulfate E (GalNAc4,6diS-GlcA), degradation product 1 + H+ + sulfate | lysosome | 3.1.6.12 | ARSB | -
MAR07560 | chondroitin sulfate E (GalNAc4,6diS-GlcA), degradation product 1 + H2O -> chondroitin sulfate E (GalNAc4,6diS-GlcA), degradation product 2 + H+ + sulfate | lysosome | 3.1.6.4, 3.2.1.18, 3.2.1.23, 3.4.16.5 | CTSA and GALNS and GLB1 and NEU1 | -
MAR07561 | chondroitin sulfate E (GalNAc4,6diS-GlcA), degradation product 2 + H2O -> chondroitin sulfate E (GalNAc4,6diS-GlcA), degradation product 3 + N-acetylgalactosamine | lysosome | 3.2.1.52 | HEXB or HEXD or HEXA | -
MAR07562 | chondroitin sulfate E (GalNAc4,6diS-GlcA), degradation product 3 + H2O -> chondroitin sulfate E (GalNAc4,6diS-GlcA), degradation product 4 + glucuronate | lysosome | 3.2.1.31 | KL or GUSB | -
MAR07563 | chondroitin sulfate E (GalNAc4,6diS-GlcA), degradation product 4 + 3 H2O -> chondroitin sulfate E (GalNAc4,6diS-GlcA), degradation product 7 + 2 H+ + N-acetylgalactosamine + 2 sulfate | lysosome | 3.2.1.52 | HEXB or HEXD or HEXA | -
MAR07567 | chondroitin sulfate E (GalNAc4,6diS-GlcA), degradation product 7 + 5 H2O -> D-xylose + 2 galactose + glucuronate + 2 H+ + 2 sulfate | lysosome | - | - | -
MAR07564 | chondroitin sulfate E (GalNAc4,6diS-GlcA), degradation product 4 + H2O -> chondroitin sulfate E (GalNAc4,6diS-GlcA), degradation product 5 + H+ + sulfate | lysosome | 3.1.6.12 | ARSB | -
MAR07565 | chondroitin sulfate E (GalNAc4,6diS-GlcA), degradation product 5 + H2O -> chondroitin sulfate E (GalNAc4,6diS-GlcA), degradation product 6 + H+ + sulfate | lysosome | 3.4.16.5, 3.2.1.35, 3.1.6.4, 3.2.1.23 | CTSA or HYAL2 or HYAL4 or SPAM1 or HYAL1 or GALNS or GLB1 or HYAL3 | -
MAR07566 | chondroitin sulfate E (GalNAc4,6diS-GlcA), degradation product 6 + H2O -> chondroitin sulfate E (GalNAc4,6diS-GlcA), degradation product 7 + N-acetylgalactosamine | lysosome | 3.2.1.52 | HEXB or HEXD or HEXA | -
MAR07559 | chondroitin sulfate E (GalNAc4,6diS-GlcA), free chain + 3 H2O -> chondroitin sulfate E (GalNAc4,6diS-GlcA), degradation product 3 + 2 H+ + N-acetylgalactosamine + 2 sulfate | lysosome | 3.2.1.35, 3.2.1.52 | HEXB or HYAL2 or HYAL4 or SPAM1 or HYAL1 or HEXD or HYAL3 or HEXA | -

Genes: ARSB, HEXB, HYAL2, HYAL4, SPAM1, HYAL1, HEXD, HYAL3, HEXA, KL, GUSB, IDS, IDUA, CTSA, GALNS, GLB1, NEU1